Arginine and proline metabolism in Synechocystis sp. PCC 6803
Subsystem of iSynCJ816 (SBRG/bigg_models_data), a genome-scale metabolic model of Synechocystis sp. PCC 6803. It holds 30 reactions and 25 genes.
The model file names no subsystems; reactions are grouped by the subsystem or pathway that their identifiers have in BiGG, VMH, KEGG or MetaCyc, so a group may be only a fragment of its pathway.

1. acetylornithine transaminase, EC 2.6.1.11
   N-Acetylornithine + 2-Oxoglutarate <-> N-Acetyl-L-glutamate 5-semialdehyde + L-Glutamate  (cytosol)
   Genes: slr1022

2. N-acetyl-g-glutamyl-phosphate reductase, EC 1.2.1.38
   N-Acetyl-L-glutamate 5-semialdehyde + NADP+ + Orthophosphate <-> N-Acetyl-L-glutamate 5-phosphate + H+ + NADPH  (cytosol)
   Genes: sll0080

3. glutamate 5-kinase, EC 2.7.2.11
   ATP + L-Glutamate -> ADP + L-Glutamyl 5-phosphate  (cytosol)
   Genes: slr2035

4. glutamate-5-semialdehyde dehydrogenase, EC 1.2.1.41
   L-Glutamyl 5-phosphate + H+ + NADPH -> L-Glutamate 5-semialdehyde + NADP+ + Orthophosphate  (cytosol)
   Genes: sll0373 or sll0461

5. N-acetylglutamate synthase, EC 2.3.1.1
   Acetyl-CoA + L-Glutamate -> N-Acetyl-L-glutamate + CoA + H+  (cytosol)
   Genes: sll1883

6. acetylglutamate kinase, EC 2.7.2.8
   N-Acetyl-L-glutamate + ATP -> N-Acetyl-L-glutamate 5-phosphate + ADP  (cytosol)
   Genes: slr1898

7. L-erythro-4-Hydroxyglutamate 2-oxoglutarate aminotransferase, EC 2.6.1.23
   2-Oxoglutarate + L-erythro-4-Hydroxyglutamate <-> (4R)-4-Hydroxy-2-oxoglutarate + L-Glutamate  (cytosol)
   Genes: sll0402 or slr0036

8. carbamoyl-phosphate synthase (glutamine-hydrolysing), EC 6.3.5.5
   2 ATP + L-Glutamine + H2O + HCO3 -> 2 ADP + Carbamoyl phosphate + L-Glutamate + 2 H+ + Orthophosphate  (cytosol)
   Genes: sll0370 and sll1498 and slr1616

9. ornithine carbamoyltransferase, EC 2.1.3.3
   Carbamoyl phosphate + (S)-2,5-Diaminopentanoate <-> L-Citrulline + H+ + Orthophosphate  (cytosol)
   Genes: sll0902

10. argininosuccinate synthase, EC 6.3.4.5
   L-Aspartate + ATP + L-Citrulline -> AMP + N-(L-Arginino)succinate + H+ + Diphosphate  (cytosol)
   Genes: slr0585

11. argininosuccinate lyase, EC 4.3.2.1
   N-(L-Arginino)succinate <-> L-Arginine + Fumarate  (cytosol)
   Genes: slr1133

12. arginine decarboxylase, EC 4.1.1.19
   L-Arginine + H+ -> Agmatine + CO2  (cytosol)
   Genes: slr0662 and slr1312

13. agmatinase, EC 3.5.3.11
   Agmatine + H2O -> Putrescine + Urea  (cytosol)
   Genes: sll0228

14. spermidine synthase, EC 2.5.1.16
   S-Adenosylmethioninamine + Putrescine -> 5''-Methylthioadenosine + H+ + Spermidine  (cytosol)

15. 5''-methylthioadenosine phosphorylase, EC 2.4.2.28
   5''-Methylthioadenosine + Orthophosphate -> S-Methyl-5-thio-D-ribose 1-phosphate + Adenine  (cytosol)
   Genes: sll0135

16. 5-methylthioribose-1-phosphate isomerase, EC 5.3.1.23
   S-Methyl-5-thio-D-ribose 1-phosphate <-> S-Methyl-5-thio-D-ribulose 1-phosphate  (cytosol)
   Genes: slr1938

17. Carbamate kinase
   ATP + CO2 + Ammonia -> ADP + Carbamoyl phosphate + H+  (cytosol)
   Genes: sll0573

18. ornithine transaminase, EC 2.6.1.13
   2-Oxoglutarate + (S)-2,5-Diaminopentanoate -> L-Glutamate 5-semialdehyde + L-Glutamate  (cytosol)
   Genes: slr1022

19. L-hydroxyproline reductase (NADP), EC 1.5.1.12, 1.5.1.2
   L-1-Pyrroline-3-hydroxy-5-carboxylate + 2 H+ + NADPH -> Hydroxyproline + NADP+  (cytosol)
   Genes: slr0661

20. L-1-pyrroline-3-hydroxy-5-carboxylate dehydrogenase, EC 1.2.1.88, 1.5.1, 1.5.1.12
   L-1-Pyrroline-3-hydroxy-5-carboxylate + 2 H2O + NAD+ -> L-erythro-4-Hydroxyglutamate + H+ + NADH  (cytosol)
   Genes: sll1561

21. adenosylmethionine decarboxylase, EC 4.1.1.50
   S-Adenosyl-L-methionine + H+ -> S-Adenosylmethioninamine + CO2  (cytosol)

22. amidase, EC 3.5.1.4
   4-Guanidinobutanamide + H2O -> 4-Guanidinobutanoate + H+ + Ammonia  (cytosol)
   Genes: sll0828

23. Aminobutyraldehyde dehydrogenase, EC 1.2.1.-, 1.2.1.19, 1.2.1.3
   4-Aminobutanal + H2O + NAD+ -> 4-Aminobutanoate + 2 H+ + NADH  (cytosol)
   Genes: slr0091

24. 4-aminobutyrate transaminase, EC 2.6.1.19
   4-Aminobutanoate + 2-Oxoglutarate -> L-Glutamate + Succinate semialdehyde  (cytosol)
   Genes: slr1022

25. L-hydroxyproline reductase (NAD), EC 1.5.1.12, 1.5.1.2
   L-1-Pyrroline-3-hydroxy-5-carboxylate + 2 H+ + NADH -> Hydroxyproline + NAD+  (cytosol)
   Genes: slr0661

26. N4-Acetylaminobutanal NAD+ oxidoreductase, EC 1.2.1.3
   H2O + N4-Acetylaminobutanal + NAD+ -> 4-Acetamidobutanoate + 2 H+ + NADH  (cytosol)
   Genes: slr0091

27. 1-pyrroline-5-carboxylate dehydrogenase, EC 1.2.1.88, 1.5.1.12
   (S)-1-Pyrroline-5-carboxylate + 2 H2O + NAD+ -> L-Glutamate + H+ + NADH  (cytosol)
   Genes: sll1561

28. pyrroline-5-carboxylate reductase(nadph), EC 1.5.1.2
   (S)-1-Pyrroline-5-carboxylate + 2 H+ + NADPH -> NADP+ + L-Proline  (cytosol)
   Genes: slr0661

29. Proline dehydrogenase, EC 1.5.-.-, 1.5.99.8
   FAD + L-Proline -> (S)-1-Pyrroline-5-carboxylate + FADH2 + H+  (cytosol)
   Genes: sll1561

30. pyrroline-5-carboxylate reductase(nadh), EC 1.5.1.2, 1.5.99.8
   (S)-1-Pyrroline-5-carboxylate + 2 H+ + NADH -> NAD+ + L-Proline  (cytosol)
   Genes: slr0661